One subsystem of akk_GCF_023516715.1 (Zhangjyfree/fast-mic-manuscript), a genome-scale metabolic model of an organism or community that the file does not name: 7 reactions and 5 genes.

1. L-cystathionine cysteine-lyase (deaminating; 2-oxobutanoate-forming), EC 4.4.1.1, 4.4.1.28
   H2O + Cystathionine => NH3 + 2-Oxobutyrate + L-Cysteine  (cytosol)
   Genes: NZ_JAMGSI010000001_1_1051 or NZ_JAMGSI010000001_1_1125 or NZ_JAMGSI010000001_1_816 or NZ_JAMGSI010000001_1_830 or NZ_JAMGSI010000002_1_504

2. L-Cysteine hydrogen-sulfide-lyase (deaminating; pyruvate-forming), EC 4.4.1.13
   H2O + L-Cysteine => H+ + Pyruvate + NH3 + H2S  (cytosol)
   Genes: NZ_JAMGSI010000001_1_1051 or NZ_JAMGSI010000001_1_1125 or NZ_JAMGSI010000001_1_816 or NZ_JAMGSI010000001_1_830 or NZ_JAMGSI010000002_1_504
   KEGG R00782; MetaNetX MNXR96994

3. L-Cystine L-Cysteine-lyase (deaminating), EC 4.4.1.13
   H2O + L-Cystine <=> Pyruvate + NH3 + Thiocysteine  (cytosol)
   Genes: NZ_JAMGSI010000001_1_1051 or NZ_JAMGSI010000001_1_1125 or NZ_JAMGSI010000001_1_816 or NZ_JAMGSI010000001_1_830 or NZ_JAMGSI010000002_1_504
   KEGG R02408; MetaNetX MNXR96943

4. Selenomethionine methanethiol-lyase (deaminating), EC 4.4.1.1, 4.4.1.28
   H2O + Selenomethionine <=> NH3 + 2-Oxobutyrate + Methaneselenol  (cytosol)
   Genes: NZ_JAMGSI010000001_1_1051 or NZ_JAMGSI010000001_1_1125 or NZ_JAMGSI010000001_1_816 or NZ_JAMGSI010000001_1_830 or NZ_JAMGSI010000002_1_504
   KEGG R04770; MetaNetX MNXR109104

5. Selenocystathionine Lysteine-lyase (deaminating), EC 4.4.1.1, 4.4.1.28
   H2O + Selenocystathionine <=> NH3 + 2-Oxobutyrate + Selenocysteine  (cytosol)
   Genes: NZ_JAMGSI010000001_1_1051 or NZ_JAMGSI010000001_1_1125 or NZ_JAMGSI010000001_1_816 or NZ_JAMGSI010000001_1_830 or NZ_JAMGSI010000002_1_504
   KEGG R04930; MetaNetX MNXR104315

6. 2-Aminobut-2-enoate aminohydrolase (spontaneous), EC 4.4.1.1, 4.4.1.28
   H2O + 2-Aminobut-2-enoate => NH3 + 2-Oxobutyrate  (cytosol)
   Genes: NZ_JAMGSI010000001_1_1051 or NZ_JAMGSI010000001_1_1125 or NZ_JAMGSI010000001_1_816 or NZ_JAMGSI010000001_1_830 or NZ_JAMGSI010000002_1_504
   KEGG R08637; MetaNetX MNXR112157

7. 2-iminopropanoate deaminase, EC 3.5.99.10
   H2O + 2-iminiopropanoate => Pyruvate + NH3  (cytosol)

Subsystem: L-cysteine degradation II